Nitrogen metabolism in Gardnerella vaginalis
Subsystem of 2702.107 (emmamglass/Gardnerella_Pangenome), a genome-scale metabolic model of Gardnerella vaginalis. It holds 3 reactions and 5 genes.
The model file names no subsystems; reactions are grouped by the subsystem or pathway that their identifiers have in BiGG, VMH, KEGG or MetaCyc, so a group may be only a fragment of its pathway.
Identifiers like cyp:PCC8801_1785 are KEGG genes, often of other species, which seem to stand in for this genome's matching genes.

1. reduced ferredoxin:dinitrogen oxidoreductase (ATP-hydrolysing), EC 1.18.6.1
   N2 + 16 H2O + 16 ATP + 8 Reducedferredoxin ⇌ H2 + 16 ADP + 16 Phosphate + 2 NH3 + 6 H+ + 8 Oxidizedferredoxin  (cytosol)
   Genes: cyp:PCC8801_1785

2. ammonium-hydroxide:NADP+ oxidoreductase, EC 1.7.1.4
   Nitrite + 3 NADH + 4 H+ → NH4OH + H2O + 3 NAD  (cytosol)
   Genes: mah:MEALZ_2286

3. ATP:carbamate phosphotransferase, EC 2.7.2.2
   Carbamate + ATP ⇌ ADP + Carbamoylphosphate  (cytosol)
   Genes: gvh:HMPREF9231_0806 or gvg:HMPREF0421_20757 or haxi:HAALTHF_04080n